B_uniformis_HM_715 (behzadk/ParaGEM): Transport, extracellular
Organism: an organism or community that the file does not name
39 reactions and 17 genes.
The model file names no subsystems; reactions are grouped by the subsystem or pathway that their identifiers have in BiGG, VMH, KEGG or MetaCyc, so a group may be only a fragment of its pathway.

1. Acetaldehyde reversible transport (ACALDt)
   Acetaldehyde [extracellular space] <-> Acetaldehyde [cytosol]
   Genes: none (spontaneous)

2. L alanine reversible transport via proton symport (ALAt2r)
   L-Alanine [extracellular space] + H+ [extracellular space] <-> L-Alanine [cytosol] + H+ [cytosol]
   Genes: EIY73804_1 or EIY80178_1

3. Alanine-Sodium symporter (ALAt4)
   L-Alanine [extracellular space] + Sodium [extracellular space] -> L-Alanine [cytosol] + Sodium [cytosol]
   Genes: EIY80178_1

4. D arabinose reversible transport (ARAB_Dt)
   D Arabinose [extracellular space] <-> D Arabinose [cytosol]

5. L arganine reversible transport via proton symport (ARGt2r)
   L-Arginine [extracellular space] + H+ [extracellular space] -> L-Arginine [cytosol] + H+ [cytosol]
   Genes: EIY75402_1

6. L-asparate transport via proton symport (3 H) (ASPt2_3)
   L-Aspartate [extracellular space] + 3 H+ [extracellular space] -> L-Aspartate [cytosol] + 3 H+ [cytosol]
   Genes: EIY75913_1

7. Benzoate transport (diffusion) (BZt)
   Benzoate [extracellular space] <-> Benzoate [cytosol]
   Genes: none (spontaneous)

8. Choline transport via proton symport (CHLt2)
   Choline [extracellular space] + H+ [extracellular space] <-> Choline [cytosol] + H+ [cytosol]

9. CO2 transporter via diffusion (CO2t)
   CO2 [extracellular space] <-> CO2 [cytosol]
   Genes: none (spontaneous)

10. Deoxyadenosine transport in via proton symport (DADNt2)
   Deoxyadenosine [extracellular space] + H+ [extracellular space] -> Deoxyadenosine [cytosol] + H+ [cytosol]
   Genes: EIY81291_1

11. Deoxycytidine transport in via proton symport (DCYTt2)
   Deoxycytidine [extracellular space] + H+ [extracellular space] -> Deoxycytidine [cytosol] + H+ [cytosol]
   Genes: EIY81291_1

12. Deoxyguanosine transport in via proton symport (DGSNt2)
   Deoxyguanosine [extracellular space] + H+ [extracellular space] -> Deoxyguanosine [cytosol] + H+ [cytosol]
   Genes: EIY81291_1

13. Deoxyinosine transport in via proton symport (DINSt2)
   Deoxyinosine [extracellular space] + H+ [extracellular space] -> Deoxyinosine [cytosol] + H+ [cytosol]
   Genes: EIY81291_1

14. Deoxyribose transport via ABC system (DRIBabc)
   ATP [cytosol] + H2O [cytosol] + Deoxyribose [extracellular space] -> ADP [cytosol] + H+ [cytosol] + Phosphate [cytosol] + Deoxyribose [cytosol]

15. Deoxyuridine transport in via proton symport (DURIt2)
   Deoxyuridine [extracellular space] + H+ [extracellular space] -> Deoxyuridine [cytosol] + H+ [cytosol]
   Genes: EIY81291_1

16. Ethanolamine transport via diffusion  extracellular (ETHAt)
   Ethanolamine [extracellular space] <-> Ethanolamine [cytosol]

17. L-fucose transport via proton symport (FUCt)
   L-Fucose [extracellular space] + H+ [extracellular space] <-> L-Fucose [cytosol] + H+ [cytosol]
   Genes: EIY72268_1

18. Fumarate transport via proton symport (3 H) (FUMt2_3)
   Fumarate [extracellular space] + 3 H+ [extracellular space] -> Fumarate [cytosol] + 3 H+ [cytosol]
   Genes: EIY75913_1

19. D-glucose transport in via proton symport (GLCt2)
   D-Glucose [extracellular space] + H+ [extracellular space] -> D-Glucose [cytosol] + H+ [cytosol]
   Genes: EIY72268_1

20. Glycolate transport via proton symport, reversible (GLYCLTt2r)
   Glycolate [extracellular space] + H+ [extracellular space] <-> Glycolate [cytosol] + H+ [cytosol]

21. Glycine reversible transport via proton symport (GLYt2r)
   Glycine [extracellular space] + H+ [extracellular space] <-> Glycine [cytosol] + H+ [cytosol]
   Genes: EIY80178_1

22. Guanosine transport in via proton symport (GSNt2)
   Guanosine [extracellular space] + H+ [extracellular space] -> Guanosine [cytosol] + H+ [cytosol]
   Genes: EIY81291_1

23. H2O transport via diffusion (H2Ot)
   H2O [extracellular space] <-> H2O [cytosol]
   Genes: EIY78206_1 (can also be spontaneous)

24. H2St
   Hydrogen sulfide [extracellular space] <-> Hydrogen sulfide [cytosol]
   Genes: none (spontaneous)

25. Potassium reversible transport  via proton symport (Kt2r)
   H+ [extracellular space] + Potassium [extracellular space] -> H+ [cytosol] + Potassium [cytosol]
   Genes: EIY74303_1 or EIY81114_1 or (EIY81114_1 and EIY81115_1)

26. Lactose transport via proton symport (LCTSt)
   H+ [extracellular space] + Lactose [extracellular space] <-> H+ [cytosol] + Lactose [cytosol]

27. Malate transport via proton symport (3 H) (MALt2_3)
   3 H+ [extracellular space] + L-Malate [extracellular space] -> 3 H+ [cytosol] + L-Malate [cytosol]
   Genes: EIY75913_1

28. Sodium proton antiporter  HNA is 11 (NAt3_1)
   Sodium [cytosol] + H+ [extracellular space] -> H+ [cytosol] + Sodium [extracellular space]
   Genes: EIY70424_1 or EIY72461_1 or EIY73847_1

29. Ammonia reversible transport (NH4t)
   Ammonium [extracellular space] <-> Ammonium [cytosol]
   Genes: EIY70378_1 (can also be spontaneous)

30. Nmntp (NMNTP)
   H+ [extracellular space] + NMN [extracellular space] -> H+ [cytosol] + NMN [cytosol]

31. NO transport (diffusion) (NOt)
   Nitric oxide [extracellular space] <-> Nitric oxide [cytosol]

32. Phosphate reversible transport via symport (PIt2r)
   H+ [extracellular space] + Phosphate [extracellular space] <-> H+ [cytosol] + Phosphate [cytosol]
   Genes: EIY72608_1

33. SO4t4 2 (SO4t4_2)
   2 Sodium [extracellular space] + Sulfate [extracellular space] -> 2 Sodium [cytosol] + Sulfate [cytosol]
   Genes: EIY81321_1

34. Spermidine transport out via proton antiport (SPMDt3)
   Spermidine [cytosol] + H+ [extracellular space] -> H+ [cytosol] + Spermidine [extracellular space]

35. Succintate transport via proton symport (3 H) (SUCCt2_3)
   3 H+ [extracellular space] + Succinate [extracellular space] -> 3 H+ [cytosol] + Succinate [cytosol]
   Genes: EIY75913_1

36. Succinate transport via proton symport (SUCCt2r)
   H+ [extracellular space] + Succinate [extracellular space] <-> H+ [cytosol] + Succinate [cytosol]
   Genes: EIY75913_1

37. Urea transport via facilitate diffusion (UREAt)
   Urea [extracellular space] <-> Urea [cytosol]
   Genes: EIY73768_1

38. Uridine transport in via proton symport (URIt2)
   H+ [extracellular space] + Uridine [extracellular space] -> H+ [cytosol] + Uridine [cytosol]
   Genes: EIY81291_1

39. Xanthosine transport in via proton symport (XTSNt2)
   H+ [extracellular space] + Xanthosine [extracellular space] <-> H+ [cytosol] + Xanthosine [cytosol]
   Genes: EIY81291_1